A KEGG organism pathway
Organism: Brucella melitensis M28 (Prokaryotes > Bacteria > Alphaproteobacteria > Brucella)
The steps and any description are KEGG's general ones. This genome's genes are matched to them by orthology.
Only part of this genome's gene assignments is listed here.

## Reaction sequence 1
Step 1: Oxaloacetate => Phosphoenolpyruvate. ATP + Oxaloacetate <=> ADP + Phosphoenolpyruvate + CO2 (R00341, EC 4.1.1.49). Catalysed by phosphoenolpyruvate carboxykinase (ATP): pckA (BM28_A2076).
Step 2: Phosphoenolpyruvate <=> 2-Phospho-D-glycerate. 2-Phospho-D-glycerate <=> Phosphoenolpyruvate + H2O (R00658, EC 4.2.1.11). Catalysed by enolase 1/2/3: BM28_A1140.
Step 3: 2-Phospho-D-glycerate <=> 3-Phospho-D-glycerate (R01518, EC 5.4.2.11). Catalysed by 2,3-bisphosphoglycerate-dependent phosphoglycerate mutase: BM28_B1028.
Step 4: 3-Phospho-D-glycerate <=> 3-Phospho-D-glyceroyl phosphate. ATP + 3-Phospho-D-glycerate <=> ADP + 3-Phospho-D-glyceroyl phosphate (R01512, EC 2.7.2.3). Catalysed by phosphoglycerate kinase: BM28_A1730.
Step 5: 3-Phospho-D-glyceroyl phosphate <=> D-Glyceraldehyde 3-phosphate. D-Glyceraldehyde 3-phosphate + Orthophosphate + NAD+ <=> 3-Phospho-D-glyceroyl phosphate + NADH + H+ (R01061, EC 1.2.1.12). Catalysed by glyceraldehyde 3-phosphate dehydrogenase (phosphorylating): BM28_A1729.
Step 6: D-Glyceraldehyde 3-phosphate <=> Glycerone phosphate (R01015, EC 5.3.1.1). Catalysed by triosephosphate isomerase (TIM): tpiA (BM28_A1145).
Step 7: Glycerone phosphate + D-Glyceraldehyde 3-phosphate <=> D-Fructose 1,6-bisphosphate. D-Fructose 1,6-bisphosphate <=> Glycerone phosphate + D-Glyceraldehyde 3-phosphate (R01068, EC 4.1.2.13). Catalysed by fructose-bisphosphate aldolase, class II: BM28_B0838.
Step 8: D-Fructose 1,6-bisphosphate => D-Fructose 6-phosphate. D-Fructose 1,6-bisphosphate + H2O <=> D-Fructose 6-phosphate + Orthophosphate (R00762, EC 3.1.3.11). Catalysed by fructose-1,6-bisphosphatase I: BM28_B0839; fructose-1,6-bisphosphatase II / sedoheptulose-1,7-bisphosphatase: glpX (BM28_A1284).

## Reaction sequence 2
Step 1: Pyruvate + Thiamin diphosphate => 2-(alpha-Hydroxyethyl)thiamine diphosphate. Pyruvate + Thiamin diphosphate <=> 2-(alpha-Hydroxyethyl)thiamine diphosphate + CO2 (R00014, EC 1.2.4.1). Catalysed by pyruvate dehydrogenase E1 component subunit alpha: pdhA (BM28_A1137); pyruvate dehydrogenase E1 component subunit beta: BM28_A1136.
Step 2: 2-(alpha-Hydroxyethyl)thiamine diphosphate + Enzyme N6-(lipoyl)lysine <=> [Dihydrolipoyllysine-residue acetyltransferase] S-acetyldihydrolipoyllysine + Thiamin diphosphate (R03270, EC 1.2.4.1). Catalysed by pyruvate dehydrogenase E1 component subunit alpha: pdhA; pyruvate dehydrogenase E1 component subunit beta: BM28_A1136.
Step 3: [Dihydrolipoyllysine-residue acetyltransferase] S-acetyldihydrolipoyllysine <=> Acetyl-CoA + Enzyme N6-(dihydrolipoyl)lysine. Acetyl-CoA + Enzyme N6-(dihydrolipoyl)lysine <=> CoA + [Dihydrolipoyllysine-residue acetyltransferase] S-acetyldihydrolipoyllysine (R02569, EC 2.3.1.12). Catalysed by pyruvate dehydrogenase E2 component (dihydrolipoyllysine-residue acetyltransferase): BM28_A1135, BM28_B0036.
* Alternative to steps 1-3: Pyruvate => Acetyl-CoA. Pyruvate + CoA + NAD+ <=> Acetyl-CoA + CO2 + NADH + H+ (R00209, EC 1.2.1.104). Catalysed by pyruvate dehydrogenase E1 component subunit alpha: pdhA; pyruvate dehydrogenase E1 component subunit beta: BM28_A1136; dihydrolipoyl dehydrogenase: lpdA (BM28_A1134), BM28_A1909, BM28_B0500; pyruvate dehydrogenase E2 component (dihydrolipoyllysine-residue acetyltransferase): BM28_A1135, BM28_B0036.
Step 4: Enzyme N6-(dihydrolipoyl)lysine <=> Enzyme N6-(lipoyl)lysine. Enzyme N6-(dihydrolipoyl)lysine + NAD+ <=> Enzyme N6-(lipoyl)lysine + NADH + H+ (R07618, EC 1.8.1.4). Catalysed by dihydrolipoyl dehydrogenase: lpdA, BM28_A1909, BM28_B0500.

## Reaction sequence 3 (genes listed for only part of it)
Step 1: alpha-D-Glucose => alpha-D-Glucose 6-phosphate. ATP + alpha-D-Glucose <=> ADP + alpha-D-Glucose 6-phosphate (R01786, EC 2.7.1.2). Catalysed by glucokinase: BM28_B1025.
Step 2: alpha-D-Glucose 6-phosphate <=> D-Fructose 6-phosphate (R13199, EC 5.3.1.9). Catalysed by glucose-6-phosphate isomerase: BM28_A0316.
Step 3: D-Fructose 6-phosphate => D-Fructose 1,6-bisphosphate. Reaction R00756 or R05805.
Step 4: D-Fructose 1,6-bisphosphate <=> Glycerone phosphate + D-Glyceraldehyde 3-phosphate. Reaction R01068 (BM28_B0838), as in step 7 of reaction sequence 1.
Step 5: Glycerone phosphate <=> D-Glyceraldehyde 3-phosphate. Reaction R01015 (tpiA), as in step 6 of reaction sequence 1.
Step 6: D-Glyceraldehyde 3-phosphate <=> 3-Phospho-D-glyceroyl phosphate. Reaction R01061 (BM28_A1729), as in step 5 of reaction sequence 1.
Step 7: 3-Phospho-D-glyceroyl phosphate <=> 3-Phospho-D-glycerate. Reaction R01512 (BM28_A1730), as in step 4 of reaction sequence 1.
Step 8: 3-Phospho-D-glycerate <=> 2-Phospho-D-glycerate. Reaction R01518 (BM28_B1028), as in step 3 of reaction sequence 1.
Step 9: 2-Phospho-D-glycerate <=> Phosphoenolpyruvate. Reaction R00658 (BM28_A1140), as in step 2 of reaction sequence 1.
Step 10: Phosphoenolpyruvate => Pyruvate. ATP + Pyruvate <=> ADP + Phosphoenolpyruvate (R00200, EC 2.7.1.40). Catalysed by pyruvate kinase: BM28_A1748.

## Further reactions
* alpha-D-Glucose <=> beta-D-Glucose (R01602, EC 5.1.3.3). Catalysed by aldose 1-epimerase: BM28_A0865.
* beta-D-Glucose => beta-D-Glucose 6-phosphate. ATP + beta-D-Glucose <=> ADP + beta-D-Glucose 6-phosphate (R01600, EC 2.7.1.2). Catalysed by glucokinase: BM28_B1025.
* alpha-D-Glucose 6-phosphate <=> beta-D-Glucose 6-phosphate (R02739, EC 5.3.1.9). Catalysed by glucose-6-phosphate isomerase: BM28_A0316.
* alpha-D-Glucose 6-phosphate <=> beta-D-Fructose 6-phosphate (R02740, EC 5.3.1.9). Catalysed by glucose-6-phosphate isomerase: BM28_A0316.
* Pyruvate <=> Phosphoenolpyruvate. ATP + Pyruvate + Orthophosphate <=> AMP + Phosphoenolpyruvate + Diphosphate (R00206, EC 2.7.9.1). Catalysed by pyruvate, orthophosphate dikinase: ppdK (BM28_A0519).
* Acetate => Acetyl-CoA. ATP + Acetate + CoA <=> AMP + Diphosphate + Acetyl-CoA (R00235, EC 6.2.1.1). Catalysed by acetyl-CoA synthetase: acsA (BM28_A1803), BM28_B0427.
* Acetaldehyde <=> Acetate. Acetaldehyde + NAD+ + H2O <=> Acetate + NADH + H+ (R00710, EC 1.2.1.3). Catalysed by aldehyde dehydrogenase (NAD+): BM28_B0642, BM28_B0992, BM28_B1034.
* Acetaldehyde <=> Acetate. Acetaldehyde + NADP+ + H2O <=> Acetate + NADPH + H+ (R00711, EC 1.2.1.-). Catalysed by aldehyde dehydrogenase: BM28_A0212.
* Ethanol <=> Acetaldehyde. Ethanol + NAD+ <=> Acetaldehyde + NADH + H+ (R00754, EC 1.1.1.1). Catalysed by alcohol dehydrogenase: BM28_A0859, BM28_B0702; S-(hydroxymethyl)glutathione dehydrogenase / alcohol dehydrogenase: BM28_A0140; alcohol dehydrogenase, propanol-preferring: BM28_A0213, BM28_A1071.
* D-Glucose 1-phosphate <=> alpha-D-Glucose 6-phosphate (R00959, EC 5.4.2.2). Catalysed by phosphoglucomutase: BM28_A0060.

Name of this pathway: Glycolysis / Gluconeogenesis - Brucella melitensis M28
KEGG pathway bmz00010
Class: Metabolism > Carbohydrate metabolism

## Modules complete in this genome
* Glycolysis, core module involving three-carbon compounds (M00002)
* Gluconeogenesis, oxaloacetate => fructose-6P (M00003)
* Pyruvate oxidation, pyruvate => acetyl-CoA (M00307)
